Path2Models BMID000000140549: Glycine, serine and threonine metabolism
Organism: Shewanella frigidimarina (strain NCIMB 400)
39 reactions and 58 genes.
The model assigns no subsystems; reactions are grouped by the KEGG pathway of their KEGG reaction, so a group may be only a fragment of its pathway. Arrows are two-way because the pipeline did not curate directions.

- ATP + L-aspartate(1-) <-> 4-phosphonato-L-aspartic acid(2-) + ADP in the intracellular. ATP:L-aspartate 4-phosphotransferase (EC 2.7.2.4), encoded by lysC [Sfri_0535] or thrA [Sfri_2906] or SFRI_RS18255 [Sfri_3550] or MetaCyc_GIXS_558_MONOMER. KEGG R00480.
- H(+) + 4-phosphonato-L-aspartic acid(2-) + NADPH <-> L-aspartate 4-semialdehyde + NADP(+) + phosphate in the intracellular. L-Aspartate-4-semialdehyde:NADP+ oxidoreductase (phosphorylating) (EC 1.2.1.11), encoded by SFRI_RS07150 [Sfri_1393] or MetaCyc_GIXS_1445_MONOMER. KEGG R02291.
- H(+) + NADH(2-) + L-aspartate 4-semialdehyde <-> L-homoserine zwitterion + NAD(+) in the intracellular. L-Homoserine:NAD+ oxidoreductase (EC 1.1.1.3), encoded by thrA [Sfri_2906] or SFRI_RS18255 [Sfri_3550]. KEGG R01773.
- H(+) + O-phosphonato-L-homoserine(2-) + ADP <-> ATP + L-homoserine zwitterion in the intracellular. ATP:L-homoserine O-phosphotransferase (EC 2.7.1.39), encoded by thrB [Sfri_2905] or MetaCyc_GIXS_3018_MONOMER. KEGG R01771.
- H(+) + L-aspartate 4-semialdehyde + NADPH <-> L-homoserine zwitterion + NADP(+) in the intracellular. L-homoserine:NADP+ oxidoreductase (EC 1.1.1.3), encoded by thrA [Sfri_2906] or SFRI_RS18255 [Sfri_3550] or MetaCyc_GIXS_3667_MONOMER. KEGG R01775.
- H2O + betaine aldehyde + NADP(+) <-> 2 H(+) + betaine + NADPH in the intracellular. p-Cumic alcohol:NADP+ oxidoreductase (EC 1.2.1.8), encoded by betB [Sfri_1947]. KEGG R02566.
- H2O + betaine aldehyde + NAD(+) <-> 2 H(+) + NADH(2-) + betaine in the intracellular. p-cumic alcohol:NAD+ oxidoreductase (EC 1.2.1.3, 1.2.1.8), encoded by betB [Sfri_1947] or MetaCyc_GIXS_2019_MONOMER. KEGG R02565.
- homocysteine zwitterion + betaine <-> N,N-dimethylglycine zwitterion + L-methionine zwitterion in the intracellular. Trimethylaminoacetate:L-homosysteine S-methyltransferase (EC 2.1.1.5), encoded by metH [Sfri_0872] or SFRI_RS18395 [Sfri_3578]. KEGG R02821.
- H(+) + NADH(2-) + 3-phospho-hydroxypyruvate <-> 3-phospho-D-glycerate + NAD(+) in the intracellular. 3-Phospho-D-glycerate:NAD+ 2-oxidoreductase (EC 1.1.1.95), encoded by serA [Sfri_0558] or MetaCyc_GIXS_581_MONOMER. KEGG R01513.
- 3-phospho-D-glycerate <-> 2-phospho-D-glycerate in the intracellular. 2-Phospho-D-glycerate 2,3-phosphomutase (EC 5.4.2.1, 5.4.2.4), encoded by SFRI_RS04490 [Sfri_0873] or gpmM [Sfri_4021] or MetaCyc_GIXS_913_MONOMER or MetaCyc_GIXS_2146_MONOMER or MetaCyc_GIXS_2300_MONOMER or MetaCyc_GIXS_4150_MONOMER. KEGG R01518.
- H(+) + 3-phospho-D-glycerate + ADP <-> D-glycerate + ATP in the intracellular. ATP:(R)-glycerate 3-phosphotransferase (EC 2.7.1.31), encoded by SFRI_RS13555 [Sfri_2642] or MetaCyc_GIXS_2730_MONOMER. KEGG R01514.
- H(+) + NADH(2-) + 3-hydroxypyruvate <-> D-glycerate + NAD(+) in the intracellular. D-Glycerate:NAD+ 2-oxidoreductase (EC 1.1.1.26, 1.1.1.29, 1.1.1.79, 1.1.1.81), encoded by SFRI_RS15865 [Sfri_3072]. KEGG R01388.
- H(+) + 3-hydroxypyruvate + NADPH <-> D-glycerate + NADP(+) in the intracellular. D-Glycerate:NADP+ 2-oxidoreductase (EC 1.1.1.79, 1.1.1.81, 1.1.1.92), encoded by SFRI_RS15865 [Sfri_3072]. KEGG R01392.
- H(+) + betaine aldehyde + NADPH <-> NADP(+) + choline in the intracellular. R08558 (EC 1.1.1.-, 1.1.1.1), encoded by betA [Sfri_1946]. KEGG R08558.
- choline + an oxidized electron acceptor <-> AH2 + betaine aldehyde in the intracellular. choline:acceptor 1-oxidoreductase (EC 1.1.99.1), encoded by betA [Sfri_1946] or MetaCyc_GIXS_2018_MONOMER. KEGG R01025.
- H(+) + NADH(2-) + betaine aldehyde <-> NAD(+) + choline in the intracellular. R08557 (EC 1.1.1.-, 1.1.1.1, 1.1.99.1), encoded by betA [Sfri_1946]. KEGG R08557.
- 2 H(+) + NADH(2-) + L-2-amino-3-oxobutanoate <-> L-threonine zwitterion + NAD(+) in the intracellular. L-threonine:NAD+ oxidoreductase (EC 1.1.1.103), encoded by tdh [Sfri_3939] or MetaCyc_GIXS_4068_MONOMER. KEGG R01465.
- H(+) + NADH(2-) + lipoylprotein <-> dihydrolipoylprotein + NAD(+) in the intracellular. dihydrolipoylprotein:NAD+ oxidoreductase (EC 1.8.1.4), encoded by lpdA [Sfri_3775]. KEGG R03815.
- NH4(+) + dihydrolipoylprotein + (6R)-5,10-methylenetetrahydrofolate <-> (6S)-5,6,7,8-tetrahydrofolate + S(8)-aminomethyldihydrolipoylprotein in the intracellular. S-aminomethyldihydrolipoylprotein:(6S)-tetrahydrofolate aminomethyltransferase (ammonia-forming) (EC 2.1.2.10), encoded by gcvT [Sfri_3151] or glyA [Sfri_1033]. KEGG R04125.
- CO(2) + S(8)-aminomethyldihydrolipoylprotein <-> glycine + lipoylprotein in the intracellular. glycine:lipoylprotein oxidoreductase (decarboxylating and acceptor-aminomethylating) (EC 1.4.4.2), encoded by gcvP [Sfri_3149]. KEGG R03425.
- L-serine + glyoxylate <-> glycine + 3-hydroxypyruvate in the intracellular. L-Serine:glyoxylate aminotransferase (EC 2.6.1.45), encoded by SFRI_RS02195 [Sfri_0426] or glyA [Sfri_1033]. KEGG R00588.
- glycine + acetaldehyde <-> L-allothreonine zwitterion in the intracellular. L-Allothreonine acetaldehyde-lyase (EC 4.1.2.48, 4.1.2.49, 4.1.2.5), encoded by ltaE [Sfri_2801]. KEGG R06171.
- (6R)-5,10-methylenetetrahydrofolate + H2O + glycine <-> L-serine + (6S)-5,6,7,8-tetrahydrofolate in the intracellular. 5,10-Methylenetetrahydrofolate:glycine hydroxymethyltransferase (EC 2.1.2.1), encoded by glyA [Sfri_1033] or gcvT [Sfri_3151] or MetaCyc_GIXS_1076_MONOMER. KEGG R00945.
- pyruvate + L-serine <-> L-alanine zwitterion + 3-hydroxypyruvate in the intracellular. L-Serine:pyruvate aminotransferase (EC 2.6.1.51), encoded by SFRI_RS02195 [Sfri_0426]. KEGG R00585.
- H2O + O-phospho-L-serine <-> L-serine + phosphate in the intracellular. O-phospho-L-serine phosphohydrolase (EC 3.1.3.2, 3.1.3.26, 3.1.3.3, 3.1.3.8), encoded by serB [Sfri_1007] or MetaCyc_GIXS_1050_MONOMER. KEGG R00582.
- NH4(+) + pyruvate <-> L-serine in the intracellular. L-serine ammonia-lyase (EC 4.2.1.13, 4.3.1.15, 4.3.1.17, 4.3.1.19), encoded by SFRI_RS03545 [Sfri_0687] or SFRI_RS12340 [Sfri_2402] or ilvA [Sfri_0425] or MetaCyc_GIXS_720_MONOMER or MetaCyc_GIXS_2485_MONOMER. KEGG R00220.
- H(+) + CMP + 3-sn-phosphatidyl-L-serine <-> a CDP-diacylglycerol + L-serine in the intracellular. CDP-diacylglycerol:L-serine 3-phosphatidyltransferase (EC 2.7.8.8), encoded by pssA [Sfri_0671] or pssA [Sfri_1921] or MetaCyc_GIXS_697_MONOMER or MetaCyc_GIXS_1990_MONOMER. KEGG R01800.
- H2O + D-glyceraldehyde 3-phosphate + L-tryptophan zwitterion <-> L-serine + (1S,2R)-1-C-(indol-3-yl)glycerol 3-phosphate(2-) in the intracellular. L-serine hydro-lyase [adding 1-C-(indol-3-yl)glycerol 3-phosphate; L-tryptophan and glyceraldehyde-3-phosphate-forming] (EC 4.2.1.20), encoded by trpA [Sfri_1424] or trpB [Sfri_1425] or MetaCyc_GIXS_1476_MONOMER or MetaCyc_GIXS_1477_MONOMER. KEGG R02722.
- H2O + L-cystathionine dizwitterion <-> homocysteine zwitterion + L-serine in the intracellular. L-serine hydro-lyase (adding homocysteine; L-cystathionine-forming) (EC 4.2.1.22), encoded by MetaCyc_GIXS_2551_MONOMER. KEGG R01290.
- glycine + acetaldehyde <-> L-threonine zwitterion in the intracellular. L-threonine acetaldehyde-lyase (glycine-forming) (EC 4.1.2.48, 4.1.2.5), encoded by ltaE [Sfri_2801] or MetaCyc_GIXS_2912_MONOMER. KEGG R00751.
- NH4(+) + 2-oxobutanoate <-> L-threonine zwitterion in the intracellular. L-threonine ammonia-lyase (2-oxobutanoate-forming) (EC 4.3.1.19), encoded by ilvA [Sfri_0425] or MetaCyc_GIXS_442_MONOMER. KEGG R00996.
- O-phosphonato-L-homoserine(2-) + H2O <-> L-threonine zwitterion + phosphate in the intracellular. O-phospho-L-homoserine phosphate-lyase (adding water;L-threonine-forming) (EC 4.2.3.1, 4.2.99.2), encoded by thrC [Sfri_2904] or MetaCyc_GIXS_3017_MONOMER. KEGG R01466.
- H(+) + CoA + L-2-amino-3-oxobutanoate <-> acetyl-CoA(4-) + glycine in the intracellular. Acetyl-CoA:glycine C-acetyltransferase (EC 2.3.1.29, 2.3.1.37), encoded by SFRI_RS20245 [Sfri_3938] or MetaCyc_GIXS_4067_MONOMER. KEGG R00371.
- 2-oxoglutarate + glycine <-> glyoxylate + L-glutamate in the intracellular. Glycine:2-oxoglutarate aminotransferase (EC 2.6.1.4, 2.6.1.44), encoded by SFRI_RS02195 [Sfri_0426]. KEGG R00372.
- 2-oxoglutarate + O-phospho-L-serine <-> 3-phospho-hydroxypyruvate + L-glutamate in the intracellular. 3-Phosphoserine:2-oxoglutarate aminotransferase (EC 2.6.1.52), encoded by serC [Sfri_2129] or MetaCyc_GIXS_2203_MONOMER. KEGG R04173.
- H2O + 2 ferricytochrome c + glycine <-> 2 H(+) + NH4(+) + 2 ferrocytochrome c + glyoxylate in the intracellular. Glycine:ferricytochrome-c oxidoreductase (deaminating) (EC 1.4.2.1), encoded by SFRI_RS02195 [Sfri_0426]. KEGG R00364.
- H2O + glycine + dioxygen <-> NH4(+) + hydrogen peroxide + glyoxylate in the intracellular. glycine:oxygen oxidoreductase (deaminating) (EC 1.4.3.19, 1.4.3.3), encoded by SFRI_RS02195 [Sfri_0426]. KEGG R00366.
- NH4(+) + hydrogen peroxide + methylglyoxal <-> ammonioacetone + H2O + dioxygen in the intracellular. aminoacetone:oxygen oxidoreductase(deaminating) (EC 1.4.3.21, 1.4.3.4), no gene assigned. KEGG R02529.
- H2O + L-cystathionine dizwitterion <-> NH4(+) + 2-oxobutanoate + L-cysteine zwitterion in the intracellular. L-cystathionine cysteine-lyase (deaminating; 2-oxobutanoate-forming) (EC 4.4.1.1), encoded by MetaCyc_GIXS_2551_MONOMER. KEGG R01001.